Inorganic Ion Transport and Metabolism in an organism or community that the file does not name
Subsystem of universe_grampos (cdanielmachado/carveme), a genome-scale metabolic model of an organism or community that the file does not name. It holds 134 reactions.
The model file names no subsystems; reactions are grouped by the subsystem or pathway that their identifiers have in BiGG, VMH, KEGG or MetaCyc, so a group may be only a fragment of its pathway.

reaction | equation | compartment | EC | gene rule | PMID
AGt3: Silver transport out via proton antiport | Silver [cytosol] + H+ [extracellular space] => Silver [extracellular space] + H+ [cytosol] | several | - | - | -
ASR: Arsenate reductase | Arsenate + 2 Reduced glutathione + 2 H+ => Arsenite + Oxidized glutathione + H2O | cytosol | 1.20.4.1 | - | -
CA2t3pp: Calcium (Ca+2) transport out via proton antiport (periplasm) | Calcium [cytosol] + H+ [periplasm] => Calcium [periplasm] + H+ [cytosol] | several | - | - | -
CAt6pp: Calcium / sodium antiporter (1:1) | Calcium [cytosol] + Sodium [periplasm] <=> Calcium [periplasm] + Sodium [cytosol] | several | - | - | -
CPGNR1: Coprogen(Fe(III)) reductase | 2 Coprogen + FADH2 => 2 Coprogen unloaded (no Fe(III)) + FAD + 2 Fe2+ + 2 H+ | cytosol | - | - | -
CPGNUtpp: Coprogen unloaded secretion | Coprogen unloaded (no Fe(III)) [cytosol] + H+ [periplasm] => Coprogen unloaded (no Fe(III)) [periplasm] + H+ [cytosol] | several | - | - | -
CPGNUtex: Coprogen unloaded secretion (extracellular) | Coprogen unloaded (no Fe(III)) [periplasm] + H+ [periplasm] => Coprogen unloaded (no Fe(III)) [extracellular space] + H+ [cytosol] | several | - | - | -
CPGNexs: Coprogen Fe-loading reaction (spontaneaous) | Coprogen unloaded (no Fe(III)) + Iron (Fe3+) => Coprogen | extracellular space | - | - | -
FE2t3pp: Iron (Fe+2) transport out via proton antiport (periplasm) | Fe2+ [cytosol] + H+ [periplasm] => Fe2+ [periplasm] + H+ [cytosol] | several | - | - | -
FE2abcpp: Iron (II) transport via ABC system (periplasm) | ATP [cytosol] + Fe2+ [periplasm] + H2O [cytosol] => ADP [cytosol] + Fe2+ [cytosol] + H+ [cytosol] + Phosphate [cytosol] | several | - | - | -
FEROc: Ferroxidase | 4 Fe2+ + 4 H+ + O2 => 4 Iron (Fe3+) + 2 H2O | cytosol | 1.16.3.1 | - | -
FE2t2pp: Iron (II) transport in via proton symport (periplasm) | Fe2+ [periplasm] + H+ [periplasm] => Fe2+ [cytosol] + H+ [cytosol] | several | - | - | -
FE2tpp: Iron (+2) transport in via permease (no H+) | Fe2+ [periplasm] => Fe2+ [cytosol] | several | - | - | -
FEROpp: Ferroxidase | 4 Fe2+ + 4 H+ + O2 => 4 Iron (Fe3+) + 2 H2O | periplasm | 1.16.3.1 | - | -
FE3abcpp: Iron (III) transport via ABC system (periplasm to cytoplasm) | ATP [cytosol] + Iron (Fe3+) [periplasm] + H2O [cytosol] => ADP [cytosol] + Iron (Fe3+) [cytosol] + H+ [cytosol] + Phosphate [cytosol] | several | 3.6.3.30 | - | -
CPGNR2: Coprogen(Fe(III)) reductase | 2 Coprogen + Reduced FMN => 2 Coprogen unloaded (no Fe(III)) + 2 Fe2+ + FMN C17H19N4O9P + 2 H+ | cytosol | - | - | -
CPGNR3: Coprogen(Fe(III)) reductase | 2 Coprogen + Reduced riboflavin => 2 Coprogen unloaded (no Fe(III)) + 2 Fe2+ + 2 H+ + Riboflavin C17H20N4O6 | cytosol | - | - | -
CU1Opp: Cuprous Oxidase (Cu+1) | 4 Cu+ + 4 H+ + O2 => 4 Copper + 2 H2O | periplasm | 1.16.3 | - | -
CU2tpp: Copper transport in via permease (no H+) | Copper [periplasm] => Copper [cytosol] | several | - | - | -
CU2abcpp: Copper (Cu+2) ABC transporter (periplasm) | ATP [cytosol] + Copper [cytosol] + H2O [cytosol] => ADP [cytosol] + Copper [periplasm] + H+ [cytosol] + Phosphate [cytosol] | several | 3.6.3.4 | - | -
CYANSTpp: Cyanide sulfurtransferase (periplasmic) | Hydrogen cyanide + Thiosulfate => H+ + Sulfite + Thiocyanate | periplasm | 2.8.1.1 | - | -
ENTERHpp: Enterobactin hydrolase | Enterochelin [periplasm] + H2O [cytosol] => 2-3-dihydroxybenzoylserine trimer [periplasm] | several | - | - | -
DHBSZ3tex: 23dhbsz secretion | 2-3-dihydroxybenzoylserine trimer [periplasm] => 2-3-dihydroxybenzoylserine trimer [extracellular space] | several | - | - | -
DHBSZ3FEexs: 23dhbsz3 Fe III sequestration | 2-3-dihydroxybenzoylserine trimer + Iron (Fe3+) => 2-3-dihydroxybenzoylserine trimer-Fe-III | extracellular space | - | - | -
DHBSZ3FEtonex: 23dhbsz3  Fe III import | 2-3-dihydroxybenzoylserine trimer-Fe-III [extracellular space] + H+ [periplasm] => 2-3-dihydroxybenzoylserine trimer-Fe-III [periplasm] + H+ [cytosol] | several | - | - | -
DHBSZ3FEabcpp: 23dhbsz3 Fe III transport via ABC system periplasm | ATP [cytosol] + 2-3-dihydroxybenzoylserine trimer-Fe-III [periplasm] + H2O [cytosol] => ADP [cytosol] + 2-3-dihydroxybenzoylserine trimer-Fe-III [cytosol] + H+ [cytosol] + Phosphate [cytosol] | several | - | - | -
FE3DHBZS3R: Fe(III)-(2,3-dihydroxybenzoylserine)3 reductase via NADPH | 2 2-3-dihydroxybenzoylserine trimer-Fe-III + NADPH => 2 2-3-dihydroxybenzoylserine trimer + 2 Fe2+ + 3 H+ + NADP+ | cytosol | - | - | -
DHBZS3H: 23DHBS polymer hydrolase | 2-3-dihydroxybenzoylserine trimer + H2O => 2-3-dihydroxybenzoylserine dimer + 2,3-dihydroxybenzoylserine + H+ | cytosol | - | - | -
DHBZS2H: 23DHBS polymer hydrolase | 2-3-dihydroxybenzoylserine dimer + H2O => 2 2,3-dihydroxybenzoylserine + H+ | cytosol | - | - | -
FEDHBZS3R1: Fe3dhbzs3 Fe III reduction and offloading | FADH2 + 2 2-3-dihydroxybenzoylserine trimer-Fe-III => 2 2-3-dihydroxybenzoylserine trimer + FAD + 2 Fe2+ + 4 H+ | cytosol | - | - | -
FEDHBZS3R2: Fe3dhbzs3 Fe III reduction and offloading | 2 2-3-dihydroxybenzoylserine trimer-Fe-III + Reduced FMN => 2 2-3-dihydroxybenzoylserine trimer + 2 Fe2+ + FMN C17H19N4O9P + 4 H+ | cytosol | - | - | -
FEDHBZS3R3: Fe3dhbzs3 Fe III reduction and offloading | 2 2-3-dihydroxybenzoylserine trimer-Fe-III + Reduced riboflavin => 2 2-3-dihydroxybenzoylserine trimer + 2 Fe2+ + 4 H+ + Riboflavin C17H20N4O6 | cytosol | - | - | -
FDMO: FMNH2-dependent monooxygenase | Reduced FMN + Isethionic acid + O2 => FMN C17H19N4O9P + Glycolaldehyde + H2O + H+ + Sulfite | cytosol | 1.14.14.5 | - | -
FDMO2: FMNH2-dependent monooxygenase (methanesulfonate) | Reduced FMN + Methanesulfonate + O2 => Formaldehyde + FMN C17H19N4O9P + H2O + H+ + Sulfite | cytosol | 1.14.14.34, 1.14.14.5 | - | -
FDMO3: FMNH2-dependent monooxygenase (ethanesulfonate) | Ethanesulfonate + Reduced FMN + O2 => Acetaldehyde + FMN C17H19N4O9P + H2O + H+ + Sulfite | cytosol | - | - | -
FDMO4: FMNH2-dependent monooxygenase (butanesulfonate) | Butanesulfonate + Reduced FMN + O2 => Butanal + FMN C17H19N4O9P + H2O + H+ + Sulfite | cytosol | 1.14.14.5 | - | -
FDMO6: FMNH2-dependent monooxygenase (sulfoacetate) | Reduced FMN + O2 + Sulfoacetate => FMN C17H19N4O9P + Glyoxylate + H2O + H+ + Sulfite | cytosol | - | - | -
FE3DCITR5: Ferric-dicitrate reductase via nadph | 2 Fe(III)dicitrate + NADPH => 4 Citrate + 2 Fe2+ + H+ + NADP+ | cytosol | - | - | -
STAS: Staphyloferrin A synthase | 2 ATP + 2 Citrate + 3 H+ + Ornithine => 2 AMP + 2 Diphosphate + Staphyloferrin A | cytosol | - | - | -
FE3DCITabcpp: Iron transport from ferric-dicitrate via ABC system (periplasm) | ATP [cytosol] + Fe(III)dicitrate [periplasm] + H2O [cytosol] => ADP [cytosol] + 2 Citrate [cytosol] + Iron (Fe3+) [cytosol] + H+ [cytosol] + Phosphate [cytosol] | several | - | - | -
FE3DCITexs: Dicitrate Fe(III) binding (spontaneous) | 2 Citrate + Iron (Fe3+) => Fe(III)dicitrate | extracellular space | - | - | -
FE3DHBZSabcpp: Ferric 2,3-dihydroxybenzoylserine transport via ABC system (periplasm) | ATP [cytosol] + Ferric 2,3-dihydroxybenzoylserine [periplasm] + H2O [cytosol] => ADP [cytosol] + Ferric 2,3-dihydroxybenzoylserine [cytosol] + H+ [cytosol] + Phosphate [cytosol] | several | - | - | -
FE3DHBZR: Release of Fe(III) from ferric 2,3-dihydroxybenzoylserine | Ferric 2,3-dihydroxybenzoylserine => 2,3-dihydroxybenzoylserine + Iron (Fe3+) | cytosol | - | - | -
FEENTERabcpp: Fe-enterobactin transport via ABC system (periplasm) | ATP [cytosol] + Fe-enterobactin [periplasm] + H2O [cytosol] => ADP [cytosol] + Fe-enterobactin [cytosol] + H+ [cytosol] + Phosphate [cytosol] | several | 3.6.3.34 | - | -
ENTERES2: Enterochelin Esterase (Fe containing) | Fe-enterobactin + 3 H2O => 3 2,3-dihydroxybenzoylserine + Iron (Fe3+) + 2 H+ | cytosol | - | - | -
FEENTERES: Enterochelin Esterase (Fe containing) | Fe-enterobactin + H2O + H+ => 2-3-dihydroxybenzoylserine trimer-Fe-III | cytosol | - | - | -
FEENTERR1: Fe-enterobactin reduction (Fe(III)-unloading) | FADH2 + 2 Fe-enterobactin => 2 Enterochelin + FAD + 2 Fe2+ + 2 H+ | cytosol | - | - | -
ENTERES: Enterochelin Esterase | Enterochelin + 3 H2O => 3 2,3-dihydroxybenzoylserine + 2 H+ | cytosol | 3.1.1 | - | -
ENTERGLCT1: Glycosyl transferase | Enterochelin + UDPglucose => Enterobactin monoglycosylated + H+ + UDP | cytosol | - | - | -
ENTERGLCT2: Glycosyl transferase | Enterobactin monoglycosylated + UDPglucose => H+ + Salmochelin-S4 + UDP | cytosol | - | - | -
ENTERH: Enterobactin hydrolase | Enterochelin + H2O => 2-3-dihydroxybenzoylserine trimer | cytosol | - | - | -
FEENTERR2: Fe-enterobactin reduction (Fe(III)-unloading) | 2 Fe-enterobactin + Reduced FMN => 2 Enterochelin + 2 Fe2+ + FMN C17H19N4O9P + 2 H+ | cytosol | - | - | -
FEENTERR3: Fe-enterobactin reduction (Fe(III)-unloading) | 2 Fe-enterobactin + Reduced riboflavin => 2 Enterochelin + 2 Fe2+ + 2 H+ + Riboflavin C17H20N4O6 | cytosol | - | - | -
FEENTERR4: Fe-enterobactin reduction via nadph | 2 Fe-enterobactin + NADPH => 2 Enterochelin + 2 Fe2+ + H+ + NADP+ | cytosol | - | - | -
FEENTERtex: Enterochelin transport (secretion periplasm) | Enterochelin [periplasm] + H+ [periplasm] => Enterochelin [extracellular space] + H+ [cytosol] | several | - | - | -
FEENTERexs: Enterobactin Fe(III) binding (spontaneous) | Enterochelin + Iron (Fe3+) => Fe-enterobactin | extracellular space | - | - | -
FEOXAMabcpp: Ferroxamine transport via ABC system (periplasm) | ATP [cytosol] + Generic ferrioxamine-Fe-III [periplasm] + H2O [cytosol] => ADP [cytosol] + Generic ferrioxamine-Fe-III [cytosol] + H+ [cytosol] + Phosphate [cytosol] | several | - | - | -
FEOXAMR1: Ferroxamine reductase | FADH2 + 2 Generic ferrioxamine-Fe-III => FAD + 2 Fe2+ + 2 Ferroxamine minus Fe(3) + 2 H+ | cytosol | - | - | -
FEOXAMUtpp: Ferroxamine (minus Fe3) secretion (to periplasm) | Ferroxamine minus Fe(3) [cytosol] + H+ [periplasm] => Ferroxamine minus Fe(3) [periplasm] + H+ [cytosol] | several | - | - | -
FEOXAMUtex: Ferroxamine (minus Fe3) secretion (to extracellular) | Ferroxamine minus Fe(3) [periplasm] + H+ [periplasm] => Ferroxamine minus Fe(3) [extracellular space] + H+ [cytosol] | several | - | - | -
FEOXAMexs: Ferroxamine Fe3-loading reaction (spontaneous) | Iron (Fe3+) + Ferroxamine minus Fe(3) => Generic ferrioxamine-Fe-III | extracellular space | - | - | -
FEOXAMR2: Ferroxamine reductase | 2 Generic ferrioxamine-Fe-III + Reduced FMN => 2 Fe2+ + 2 Ferroxamine minus Fe(3) + FMN C17H19N4O9P + 2 H+ | cytosol | - | - | -
FEOXAMR3: Ferroxamine reductase | 2 Generic ferrioxamine-Fe-III + Reduced riboflavin => 2 Fe2+ + 2 Ferroxamine minus Fe(3) + 2 H+ + Riboflavin C17H20N4O6 | cytosol | - | - | -
H2SO: Hydrogen sulfide oxidation | Hydrogen sulfide + 2 O2 => 2 H+ + Sulfate | cytosol | - | - | -
HG2abcpp: Mercury (Hg+2) ABC transporter (periplasm) | ATP [cytosol] + H2O [cytosol] + Mercury charged 2 [cytosol] => ADP [cytosol] + H+ [cytosol] + Mercury charged 2 [periplasm] + Phosphate [cytosol] | several | - | - | -
HG2t3pp: Mercury (Hg+2) transport out via proton antiport (periplasm) | H+ [periplasm] + Mercury charged 2 [cytosol] => H+ [cytosol] + Mercury charged 2 [periplasm] | several | - | - | -
MOBDabcpp: Molybdate transport via ABC system (periplasm) | ATP [cytosol] + H2O [cytosol] + Molybdate [periplasm] => ADP [cytosol] + H+ [cytosol] + Molybdate [cytosol] + Phosphate [cytosol] | several | 3.6.3.29 | - | -
N2Otpp: Nitrious oxide transport (diffusion) | Nitrous oxide [periplasm] <=> Nitrous oxide [cytosol] | several | - | - | -
NAt3_1p5pp: Sodium proton antiporter (H:NA is 1.5) (periplasm) | 3 H+ [periplasm] + 2 Sodium [cytosol] => 3 H+ [cytosol] + 2 Sodium [periplasm] | several | - | - | -
NAt3_2pp: Sodium proton antiporter (H:NA is 2) (periplasm) | 2 H+ [periplasm] + Sodium [cytosol] => 2 H+ [cytosol] + Sodium [periplasm] | several | - | - | -
NAt3pp: Sodium transport out via proton antiport (cytoplasm to periplasm) | H+ [periplasm] + Sodium [cytosol] => H+ [cytosol] + Sodium [periplasm] | several | - | - | -
NH4tpp: Ammonia reversible transport (periplasm) | Ammonium [periplasm] <=> Ammonium [cytosol] | several | - | - | -
NOS1_1: Nitric Oxide Synthase (intermediate forming) | L-Arginine + NADPH + O2 => H2O + NADP+ + N-(omega)-Hydroxyarginine | cytosol | - | - | -
NOS3: N-omega-Hydroxyarginine NADPH oxygen oxidoreductase | NADPH + 2 N-(omega)-Hydroxyarginine + O2 <=> 2 L-Citrulline + 3 H+ + NADP+ + 2 Nitric oxide | cytosol | - | - | -
NOtpp: NO transport (diffusion) | Nitric oxide [periplasm] <=> Nitric oxide [cytosol] | several | - | - | -
O2tpp: O2 transport via diffusion (periplasm) | O2 [periplasm] <=> O2 [cytosol] | several | - | - | -
PIt2rpp: Phosphate reversible transport via symport (periplasm) | H+ [periplasm] + Phosphate [periplasm] => H+ [cytosol] + Phosphate [cytosol] | several | - | - | -
PItpp: Phosphate export via facillated diffusion (periplasm) | Phosphate [cytosol] => Phosphate [periplasm] | several | - | - | -
PIuabcpp: Phosphate transport via ABC system (uptake, periplasm) | ATP [cytosol] + H2O [cytosol] + Phosphate [periplasm] => ADP [cytosol] + H+ [cytosol] + 2 Phosphate [cytosol] | several | 3.6.3.27 | - | -
SALCHS4FEHpp: Salmochelin s4 fe3 hydrolase | H2O + Salmochelin-S4-Fe-III => Salmochelin-S2-Fe-III | periplasm | - | - | -
SALCHS2FEabcpp: Salmochelin s2 Fe III transport via ABC system periplasm | ATP [cytosol] + H2O [cytosol] + Salmochelin-S2-Fe-III [periplasm] => ADP [cytosol] + H+ [cytosol] + Phosphate [cytosol] + Salmochelin-S2-Fe-III [cytosol] | several | - | - | -
SALCHS2FER1: Salmochelin s2 Fe III reduction and offloading | FADH2 + 2 Salmochelin-S2-Fe-III => FAD + 2 Fe2+ + 4 H+ + 2 Salmochelin-S2 | cytosol | - | - | -
SALCHS2H: Salmochelin s2 hydrolase | H2O + Salmochelin-S2 => Salmochelin-S1 + Salmochelin-SX | cytosol | - | - | -
SALCHS1H: Salmochelin s1 hydrolase | H2O + Salmochelin-S1 => 2,3-dihydroxybenzoylserine + Salmochelin-SX + H+ | cytosol | - | - | -
SALCHS2FER2: Salmochelin s2 Fe III reduction and offloading | Reduced FMN + 2 Salmochelin-S2-Fe-III => 2 Fe2+ + FMN C17H19N4O9P + 4 H+ + 2 Salmochelin-S2 | cytosol | - | - | -
SALCHS2FER3: Salmochelin s2 Fe III reduction and offloading | Reduced riboflavin + 2 Salmochelin-S2-Fe-III => 2 Fe2+ + 4 H+ + Riboflavin C17H20N4O6 + 2 Salmochelin-S2 | cytosol | - | - | -
SALCHS4FEabcpp: Salmochelin S4 Fe III transport via ABC system periplasm | ATP [cytosol] + H2O [cytosol] + Salmochelin-S4-Fe-III [periplasm] => ADP [cytosol] + H+ [cytosol] + Phosphate [cytosol] + Salmochelin-S4-Fe-III [cytosol] | several | - | - | -
SALCHS4FER1: Salmochelin S4 Fe III reduction Fe III unloading | FADH2 + 2 Salmochelin-S4-Fe-III => FAD + 2 Fe2+ + 4 H+ + 2 Salmochelin-S4 | cytosol | - | - | -
SALCHS4FER2: Salmochelin S4 Fe III reduction Fe III unloading | Reduced FMN + 2 Salmochelin-S4-Fe-III => 2 Fe2+ + FMN C17H19N4O9P + 4 H+ + 2 Salmochelin-S4 | cytosol | - | - | -
SALCHS4FER3: Salmochelin S4 Fe III reduction Fe III unloading | Reduced riboflavin + 2 Salmochelin-S4-Fe-III => 2 Fe2+ + 4 H+ + Riboflavin C17H20N4O6 + 2 Salmochelin-S4 | cytosol | - | - | -
SALCHS4Hpp: Salmochelin s4 hydrolase | H2O + Salmochelin-S4 => Salmochelin-S2 | periplasm | - | - | -
SALCHS2tex: Salmochelin s2 secretion | Salmochelin-S2 [periplasm] => Salmochelin-S2 [extracellular space] | several | - | - | -
SALCHS2FEexs: Salmochelin s2 Fe III sequestration | Iron (Fe3+) + Salmochelin-S2 => Salmochelin-S2-Fe-III | extracellular space | - | - | -
SALCHS2FEtonex: Salmochelin s2 Fe III import | H+ [periplasm] + Salmochelin-S2-Fe-III [extracellular space] => H+ [cytosol] + Salmochelin-S2-Fe-III [periplasm] | several | - | - | -
SALCHS4tex: Salmochelin S4 transport secretion periplasm | H+ [periplasm] + Salmochelin-S4 [periplasm] => H+ [cytosol] + Salmochelin-S4 [extracellular space] | several | - | - | -
SALCHS4FEexs: Salmochelin S4 Fe III binding spontaneous | Iron (Fe3+) + Salmochelin-S4 => Salmochelin-S4-Fe-III | extracellular space | - | - | -
SELTt: Selenite transport via diffusion, cytosol | Selenite [extracellular space] <=> Selenite [cytosol] | several | - | - | -
SELabcpp: Selenatenate transport via ABC system (periplasm) | ATP [cytosol] + H2O [cytosol] + Selenate [periplasm] => ADP [cytosol] + H+ [cytosol] + Phosphate [cytosol] + Selenate [cytosol] | several | - | - | -
SELR: Selenate reductase | Menaquinol 8 + Selenate => H2O + Menaquinone 8 + Selenite | cytosol | - | - | -
SELt | Selenate [extracellular space] <=> Selenate [cytosol] | several | - | - | -
SELtpp: Selenate transport via proton symport (periplasm) | 2 H+ [periplasm] + Selenate [periplasm] => 2 H+ [cytosol] + Selenate [cytosol] | several | - | - | -
SLNTabcpp: Selenite ABC transporter (periplasm) | ATP [cytosol] + H2O [cytosol] + Selenite [periplasm] => ADP [cytosol] + H+ [cytosol] + Phosphate [cytosol] + Selenite [cytosol] | several | - | - | -
SLNTtpp: Selenite transport via proton symport (periplasm) | H+ [periplasm] + Selenite [periplasm] => H+ [cytosol] + Selenite [cytosol] | several | - | - | -
SO4t2pp: Sulfate transport in via proton symport (periplasm to cytoplasm) | H+ [periplasm] + Sulfate [periplasm] => H+ [cytosol] + Sulfate [cytosol] | several | - | - | -
SULabcpp: Sulfate transport via ABC system (periplasm) | ATP [cytosol] + H2O [cytosol] + Sulfate [periplasm] => ADP [cytosol] + H+ [cytosol] + Phosphate [cytosol] + Sulfate [cytosol] | several | 3.6.3.25 | - | -
TSULabcpp: Thiosulfate transport via ABC system (periplasm) | ATP [cytosol] + H2O [cytosol] + Thiosulfate [periplasm] => ADP [cytosol] + H+ [cytosol] + Phosphate [cytosol] + Thiosulfate [cytosol] | several | 3.6.3.25 | - | -
CD2abcpp: Cadmium (Cd+2) ABC transporter (periplasm) | ATP [cytosol] + Cadmium [cytosol] + H2O [cytosol] => ADP [cytosol] + Cadmium [periplasm] + H+ [cytosol] + Phosphate [cytosol] | several | 3.6.3.3, 3.6.3.46 | - | -
CD2tpp: Cadmium (+2) transport in via permease (no H+) | Cadmium [periplasm] => Cadmium [cytosol] | several | - | - | -
CD2t3pp: Cadmium (Cd+2) transport out via proton antiport (periplasm) | Cadmium [cytosol] + H+ [periplasm] => Cadmium [periplasm] + H+ [cytosol] | several | - | - | -
CLt3_2pp: Chloride transport out via proton antiport (2:1) (periplasm) | 2 Chloride [cytosol] + H+ [periplasm] => 2 Chloride [periplasm] + H+ [cytosol] | several | - | - | -
CLtipp: Chloride ion transport in via diffusion (periplasm) | Chloride [periplasm] => Chloride [cytosol] | several | - | - | -
COBALT2abcpp: Cobalt (Co+2) ABC transporter (periplasm) | ATP [cytosol] + Co2+ [cytosol] + H2O [cytosol] => ADP [cytosol] + Co2+ [periplasm] + H+ [cytosol] + Phosphate [cytosol] | several | - | - | -
COBALT2tpp: Cobalt transport in via permease (no H+) | Co2+ [periplasm] => Co2+ [cytosol] | several | - | - | -
COBALT2t3pp: Cobalt (Co+2) transport out via proton antiport (periplasm) | Co2+ [cytosol] + H+ [periplasm] => Co2+ [periplasm] + H+ [cytosol] | several | - | - | -
Cobalt2abcppI: Cobalt II transport via ABC system periplasm I | ATP [cytosol] + Co2+ [periplasm] + H2O [cytosol] => ADP [cytosol] + Co2+ [cytosol] + H+ [cytosol] + Phosphate [cytosol] | several | - | - | -
Kabcpp: Potassium ABC transporter (periplasm) | ATP [cytosol] + H2O [cytosol] + Potassium [periplasm] => ADP [cytosol] + H+ [cytosol] + Potassium [cytosol] + Phosphate [cytosol] | several | 3.6.3.10, 3.6.3.12 | - | -
Kt3pp: Potassium transport out via proton antiport (periplasm) | H+ [periplasm] + Potassium [cytosol] => H+ [cytosol] + Potassium [periplasm] | several | - | - | -
Kt2pp: Potassium transport in via proton symport (periplasm) | H+ [periplasm] + Potassium [periplasm] => H+ [cytosol] + Potassium [cytosol] | several | - | - | -
MG2t3_2pp: Magnesium (Mg+2) transport in/out via proton antiport (periplasm) | 2 H+ [periplasm] + Magnesium [cytosol] => 2 H+ [cytosol] + Magnesium [periplasm] | several | - | - | -
MG2tpp: Magnesium (+2) transport in via diffusion | Magnesium [periplasm] => Magnesium [cytosol] | several | - | - | -
MG2uabcpp: Magnesium (Mg+2) ABC transporter (ubtake, periplasm) | ATP [cytosol] + H2O [cytosol] + Magnesium [periplasm] => ADP [cytosol] + H+ [cytosol] + Magnesium [cytosol] + Phosphate [cytosol] | several | 3.6.3.2 | - | -
MN2t3pp: Manganese (Mn+2) transport out via proton antiport (periplasm) | H+ [periplasm] + Manganese [cytosol] => H+ [cytosol] + Manganese [periplasm] | several | - | - | -
MN2tpp: Manganese transport in via permease (no H+) | Manganese [periplasm] => Manganese [cytosol] | several | - | - | -
MNabc_1: Manganese Mn2 transport via ABC system periplasm | ATP [cytosol] + H2O [cytosol] + Manganese [periplasm] => ADP [cytosol] + H+ [cytosol] + Manganese [cytosol] + Phosphate [cytosol] | several | 3.6.3.35 | - | -
NI2abcpp: Nickle (Ni+2) ABC transporter (periplasm) | ATP [cytosol] + H2O [cytosol] + Nickel [cytosol] => ADP [cytosol] + H+ [cytosol] + Nickel [periplasm] + Phosphate [cytosol] | several | 3.6.3.24 | - | -
NI2tpp: Nickel (+2) transport in via permease (no H+) | Nickel [periplasm] => Nickel [cytosol] | several | - | - | -
NI2t3pp: Nickle (Ni+2) transport out via proton antiport (periplasm) | H+ [periplasm] + Nickel [cytosol] => H+ [cytosol] + Nickel [periplasm] | several | - | - | -
NI2uabcpp: Nickel transport via ABC system (uptake, periplasm) | ATP [cytosol] + H2O [cytosol] + Nickel [periplasm] => ADP [cytosol] + H+ [cytosol] + Nickel [cytosol] + Phosphate [cytosol] | several | 3.6.3.24 | - | -
NO2t2rpp: Nitrite transport in via proton symport, reversible (periplasm) | H+ [periplasm] + Nitrite [periplasm] => H+ [cytosol] + Nitrite [cytosol] | several | - | - | -
NO3t7pp: Nitrate transport in via nitrite antiport (periplasm) | Nitrite [cytosol] + Nitrate [periplasm] => Nitrite [periplasm] + Nitrate [cytosol] | several | - | - | -
ZN2abcpp: Zinc (Zn+2) ABC transporter, efflux (periplasm) | ATP [cytosol] + H2O [cytosol] + Zinc [cytosol] => ADP [cytosol] + H+ [cytosol] + Phosphate [cytosol] + Zinc [periplasm] | several | 3.6.3.5 | - | -
ZN2tpp: Zinc transport in via permease (no H+) | Zinc [periplasm] => Zinc [cytosol] | several | - | - | -
ZN2t3pp: Zinc (Zn+2) transport out via proton antiport (periplasm) | H+ [periplasm] + Zinc [cytosol] => H+ [cytosol] + Zinc [periplasm] | several | - | - | -
ZNabcpp: Zinc (Zn+2) transport via ABC system (periplasm) | ATP [cytosol] + H2O [cytosol] + Zinc [periplasm] => ADP [cytosol] + H+ [cytosol] + Phosphate [cytosol] + Zinc [cytosol] | several | 3.6.3.5 | - | -